Path2Models BMID000000141453: Tetracycline biosynthesis
Organism: Mycobacterium leprae (strain Br4923)
1 reaction and 1 gene.
The model assigns no subsystems; reactions are grouped by the KEGG pathway of their KEGG reaction, so a group may be only a fragment of its pathway. Arrows are two-way because the pipeline did not curate directions.

reaction | equation | compartment | EC | gene rule | PMID
MNXR358_i: Acetyl-CoA:carbon-dioxide ligase (ADP-forming) | H(+) + malonyl-CoA(5-) + ADP + phosphate <-> acetyl-CoA(4-) + ATP + bicarbonate | intracellular | 6.4.1.2 | MLBr_00726 | -